AGORA 1.03 Bacillus licheniformis ATCC 14580: Galactose metabolism
Organism: Bacillus licheniformis ATCC 14580
10 reactions and 20 genes.

reaction | equation | compartment | EC | gene rule | PMID
DDPGALA: 2-dehydro-3-deoxy-6-phosphogalactonate aldolase | 2-Dehydro-3-deoxy-D-galactonate 6-phosphate ⇌ Glyceraldehyde 3-phosphate + pyruvate | cytosol | 4.1.2.21, 4.1.2.55 | g.649.peg.4196 | -
TGBPA: Tagatose-bisphosphate aldolase | D-Tagatose 1,6-biphosphate ⇌ Dihydroxyacetone phosphate + Glyceraldehyde 3-phosphate | cytosol | 4.1.2.40 | g.649.peg.2009 | -
GAL6PI: galactose-6-phosphate isomerase | 6-Phospho-D-galactose ⇌ D-Tagatose 6-phosphate | cytosol | - | g.649.peg.2648 or g.649.peg.1020 | -
GALCTND: galactonate dehydratase | D-Galactonate → 2-Dehydro-3-deoxy-D-galactonate + Water | cytosol | 4.2.1.140, 4.2.1.6 | g.649.peg.3150 or g.649.peg.3150 | -
LACZ: b-galactosidase | Water + Lactose → D-Galactose + D-glucose | cytosol | 3.2.1.108, 3.2.1.23 | (g.649.peg.3326 or g.649.peg.561 or g.649.peg.3696 or g.649.peg.1615) or (g.649.peg.3696 or g.649.peg.1615 or g.649.peg.3326 or g.649.peg.561) | -
GALK: Galactokinase | ATP + D-Galactose → ADP + (2R,3R,4S,5R,6R)-3,4,5-trihydroxy-6-(hydroxymethyl)oxan-2-yl phosphate + proton | cytosol | - | g.649.peg.3059 | -
GALT: Galactose-1-Phosphate Uridylyltransferase | (2R,3R,4S,5R,6R)-3,4,5-trihydroxy-6-(hydroxymethyl)oxan-2-yl phosphate + proton + UTP ⇌ Diphosphate + UDP-D-galactose(2-) | cytosol | 2.7.7.10, 2.7.7.64 | g.649.peg.3406 | -
UDPG4E: UDPglucose 4-Epimerase | UDPglucose ⇌ UDP-D-galactose(2-) | cytosol | 5.1.3.2 | g.649.peg.351 or g.649.peg.3296 or g.649.peg.4185 or g.649.peg.3134 or g.649.peg.3195 or g.649.peg.3523 or g.649.peg.2421 | -
UGLT: UDPglucose-Hexose-1-Phosphate Uridylyltransferase | (2R,3R,4S,5R,6R)-3,4,5-trihydroxy-6-(hydroxymethyl)oxan-2-yl phosphate + UDPglucose ⇌ D-Glucose 1-phosphate + UDP-D-galactose(2-) | cytosol | 2.7.7.12 | - | -
GALU: UTP-Glucose-1-Phosphate Uridylyltransferase | D-Glucose 1-phosphate + proton + UTP ⇌ Diphosphate + UDPglucose | cytosol | - | g.649.peg.3184 or g.649.peg.498 | -

Genes: g.649.peg.4196, g.649.peg.2648, g.649.peg.1020, g.649.peg.3150, g.649.peg.3059, g.649.peg.3406, g.649.peg.3184, g.649.peg.498, g.649.peg.3326, g.649.peg.561, g.649.peg.3696, g.649.peg.1615, g.649.peg.2009, g.649.peg.351, g.649.peg.3296, g.649.peg.4185, g.649.peg.3134, g.649.peg.3195, g.649.peg.3523, g.649.peg.2421